One subsystem of model_iRV930 (hongzhonglu/AlphaGEM), a genome-scale metabolic model of an organism or community that the file does not name: 15 reactions and 20 genes.

1. D-Sorbitol+NAD+<=>D-Fructose+NADH+H+, EC 1.1.1.14, 1.1.1.15
   D-Sorbitol + NAD+ ⇌ NADH + H+ + D-Fructose  (CYTOPLASM)
   Genes: XYL2
   KEGG R00875

2. ATP+D-Fructose=>ADP+beta-D-Fructose6-phosphate, EC 2.7.1.1, 2.7.1.4
   ATP + D-Fructose → ADP + beta-D-Fructose 6-phosphate  (CYTOPLASM)
   Genes: GLK1 or HXK2 or GLK4
   KEGG R00867

3. ATP+beta-D-Fructose6-phosphate<=>ADP+beta-D-Fructose1,6-bisphosphate, EC 2.7.1.11
   ATP + beta-D-Fructose 6-phosphate ⇌ beta-D-Fructose 1,6-bisphosphate + ADP  (CYTOPLASM)
   Genes: PFK1 or PFK2
   KEGG R04779

4. beta-D-Fructose1,6-bisphosphate<=>Glyceronephosphate+D-Glyceraldehyde3-phosphate, EC 4.1.2.13
   beta-D-Fructose 1,6-bisphosphate ⇌ Glycerone phosphate + D-Glyceraldehyde 3-phosphate  (CYTOPLASM)
   Genes: FBA1
   KEGG R01070

5. D-Glyceraldehyde3-phosphate<=>Glyceronephosphate, EC 5.3.1.1
   D-Glyceraldehyde 3-phosphate ⇌ Glycerone phosphate  (CYTOPLASM)
   Genes: TPI1
   KEGG R01015

6. beta-D-Fructose1,6-bisphosphate+H2O=>beta-D-Fructose6-phosphate+Orthophosphate, EC 3.1.3.11
   beta-D-Fructose 1,6-bisphosphate + H2O → beta-D-Fructose 6-phosphate + Orthophosphate  (CYTOPLASM)
   Genes: FBP1
   KEGG R04780

7. ATP+beta-D-Fructose6-phosphate<=>ADP+beta-D-Fructose2,6-bisphosphate, EC 2.7.1.105
   ATP + beta-D-Fructose 6-phosphate ⇌ ADP + beta-D-Fructose 2,6-bisphosphate  (CYTOPLASM)
   Genes: PFK26 or CAALFM_C102320CA
   KEGG R02732

8. beta-D-Fructose2,6-bisphosphate+H2O=>beta-D-Fructose6-phosphate+Orthophosphate, EC 3.1.3.46
   beta-D-Fructose 2,6-bisphosphate + H2O → beta-D-Fructose 6-phosphate + Orthophosphate  (CYTOPLASM)
   Genes: CAALFM_C102320CA or CAALFM_CR08550WA
   KEGG R02731

9. D-Mannose6-phosphate<=>beta-D-Fructose6-phosphate, EC 5.3.1.8
   D-Mannose 6-phosphate ⇌ beta-D-Fructose 6-phosphate  (CYTOPLASM)
   Genes: PMI1
   KEGG R01819

10. ATP+D-Mannose=>ADP+D-Mannose6-phosphate, EC 2.7.1.1, 2.7.1.7
   ATP + D-Mannose → ADP + D-Mannose 6-phosphate  (CYTOPLASM)
   Genes: GLK4 or HXK2 or GLK1
   KEGG R01326

11. D-Mannose6-phosphate<=>D-Mannose1-phosphate, EC 5.4.2.8
   D-Mannose 6-phosphate ⇌ D-Mannose 1-phosphate  (CYTOPLASM)
   Genes: PMM1
   KEGG R01818

12. GTP+D-Mannose1-phosphate<=>Diphosphate+GDP-mannose, EC 2.7.7.13
   D-Mannose 1-phosphate + GTP ⇌ GDP-mannose + Diphosphate  (CYTOPLASM)
   Genes: PSA2 or MPG1
   KEGG R00885

13. GDP-mannose+Mannan(n)<=>GDP+Mannan(n+1)
   GDP-mannose ⇌ Mannan (monomer) + GDP  (CYTOPLASM)
   KEGG R00887

14. D-Sorbitol+NADP+<=>L-Sorbose+NADPH+H+, EC 1.1.1.289
   D-Sorbitol + NADP+ ⇌ NADPH + L-Sorbose + H+  (CYTOPLASM)
   Genes: SOU1 or ARD or CAALFM_C603880WA
   KEGG R07346

15. ATP+D-Glyceraldehyde=>ADP+D-Glyceraldehyde3-phosphate, EC 2.7.1.28
   ATP + D-Glyceraldehyde → ADP + D-Glyceraldehyde 3-phosphate  (CYTOPLASM)
   Genes: DAK2
   KEGG R01059

Subsystem: Fructose and mannose metabolism